Cardiolipin Biosynthesis CL(16:1(9Z)/18:1(9Z)/18:4(6Z,9Z,12Z,15Z)/16:1(9Z)) (SMP0284410)

Organism: Mus musculus
Category: Metabolite Pathway / Metabolic

Summary:
Cardiolipin (CL) is an important component of the inner mitochondrial membrane where it constitutes about 20% of the total lipid composition. It is essential for the optimal function of numerous enzymes that are involved in mitochondrial energy metabolism (Wikipedia). Cardiolipin biosynthesis occurs mainly in the mitochondria, but there also exists an alternative synthesis route for CDP-diacylglycerol that takes place in the endoplasmic reticulum. This second route may supplement this pathway. All membrane-localized enzymes are coloured dark green in the image. First, dihydroxyacetone phosphate (or glycerone phosphate) from glycolysis is used by the cytosolic enzyme glycerol-3-phosphate dehydrogenase [NAD(+)] to synthesize sn-glycerol 3-phosphate. Second, the mitochondrial outer membrane enzyme glycerol-3-phosphate acyltransferase esterifies an acyl-group to the sn-1 position of sn-glycerol 3-phosphate to form 1-acyl-sn-glycerol 3-phosphate (lysophosphatidic acid or LPA). Third, the enzyme 1-acyl-sn-glycerol-3-phosphate acyltransferase converts LPA into phosphatidic acid (PA or 1,2-diacyl-sn-glycerol 3-phosphate) by esterifying an acyl-group to the sn-2 position of the glycerol backbone. PA is then transferred to the inner mitochondrial membrane to continue cardiolipin synthesis. Fourth, magnesium-dependent phosphatidate cytidylyltransferase catalyzes the conversion of PA into CDP-diacylglycerol. Fifth, CDP-diacylglycerol--glycerol-3-phosphate 3-phosphatidyltransferase synthesizes phosphatidylglycerophosphate (PGP). Sixth, phosphatidylglycerophosphatase and protein-tyrosine phosphatase dephosphorylates PGP to form phosphatidylglycerol (PG). Last, cardiolipin synthase catalyzes the synthesis of cardiolipin by transferring a phosphatidyl group from a second CDP-diacylglycerol to PG. It requires a divalent metal cation cofactor.

Reactions among these elements:
1. Dihydroxyacetone phosphate + NADH => Glycerol 3-phosphate + NAD; enzyme: Glycerol-3-phosphate dehydrogenase [NAD(+)], cytoplasmic (Gpd1)
2. LysoPA(16:1(9Z)/0:0) + Oleoyl-CoA => PA(16:1(9Z)/18:1(9Z)) + Coenzyme A; enzyme: 1-Acyl-sn-glycerol-3-phosphate acyltransferase epsilon (Agpat5)
3. Cytidine triphosphate + PA(16:1(9Z)/18:1(9Z)) => Pyrophosphate + CDP-DG(16:1(9Z)/18:1(9Z)); enzyme: Phosphatidate cytidylyltransferase 2 (Cds2)
4. CDP-DG(16:1(9Z)/18:1(9Z)) + Glycerol 3-phosphate => PGP(16:1(9Z)/18:1(9Z)) + Cytidine monophosphate; enzyme: CDP-diacylglycerol--glycerol-3-phosphate 3-phosphatidyltransferase, mitochondrial (Pgs1)

Proteins:
Glycerol-3-phosphate dehydrogenase [NAD(+)], cytoplasmic (Gpd1, P13707); Glycerol-3-phosphate dehydrogenase [NAD(+)], cytoplasmic (Gpd1, Q5DTS5); 1-Acyl-sn-glycerol-3-phosphate acyltransferase epsilon (Agpat5, Q9D1E8); 1-acyl-sn-glycerol-3-phosphate acyltransferase epsilon (Agpat5, Q8CGN6); Phosphatidate cytidylyltransferase 2 (Cds2, Q99L43); Phosphatidate cytidylyltransferase 2 (Cds2, Q6NSU1); CDP-diacylglycerol--glycerol-3-phosphate 3-phosphatidyltransferase, mitochondrial (Pgs1, Q8BHF7); CDP-diacylglycerol--glycerol-3-phosphate 3-phosphatidyltransferase, mitochondrial (Pgs1, Q8R4R7); Phosphatidylglycerophosphatase and protein-tyrosine phosphatase 1 (Ptpmt1, Q66GT5); Phosphatidylglycerophosphatase and protein-tyrosine phosphatase 1 (Ptpmt1, Q9D622); Glycerol-3-phosphate acyltransferase; Cardiolipin synthase

Genes in the diagram:
Gpam, Crls1

Metabolites:
CDP-DG(16:1(9Z)/18:1(9Z)); Coenzyme A; Cytidine monophosphate; Cytidine triphosphate; Dihydroxyacetone phosphate; Glycerol 3-phosphate; Hydrogen Ion; LysoPA(16:1(9Z)/0:0); NAD; NADH; Oleoyl-CoA; PA(16:1(9Z)/18:1(9Z)); PG(16:0/16:0); PGP(16:1(9Z)/18:1(9Z)); Phosphate; Pyrophosphate; Water

References:
PMID 3027100, PMID 3755721, PMID 3015943, PMID 1721057, PMID 16682971, PMID 16141072